Metabolism of other amino acids in Homo sapiens
Subsystem of HealthyGEM (ssbio/Alveolar-Macrophage), a genome-scale metabolic model of Homo sapiens. It holds 12 reactions and 9 genes.

1. ATP:selenate adenylyltransferase (MAR07128), EC 2.7.7.4
   ATP + H+ + selenate → adenylylselenate + PPi  (cytosol)
   Genes: PAPSS1 or PAPSS2

2. ATP:adenylylsulfate 3'-phosphotransferase (MAR07129), EC 2.7.1.25
   adenylylselenate + ATP → 3-phosphoadenylylselenate + ADP + H+  (cytosol)
   Genes: PAPSS1 or PAPSS2

3. MAR07130
   3-phosphoadenylylselenate + NADPH → H+ + NADP+ + PAP + selenite  (cytosol)

4. hydrogen selenide:NADP+ oxidoreductase (MAR07131), EC 1.8.1.9
   4 H+ + 3 NADPH + selenite ⇌ 3 H2O + 3 NADP+ + selenide  (cytosol)
   Genes: TXNRD2 or TXNRD3 or TXNRD1

5. L-selenocysteine selenide-lyase (L-alanine-forming) (MAR07133), EC 4.4.1.16
   alanine + H+ + pyridoxal-phosphate + selenide ⇌ pyridoxine-phosphate + selenocysteine  (cytosol)
   Genes: SCLY

6. S-Adenosyl-L-methionine:thiol S-methyltransferase (MAR07140), EC 2.1.1.9
   H+ + SAH + se-methyl-L-selenocysteine ⇌ SAM + selenocysteine  (cytosol)

7. Selenomethionine methanethiol-lyase (deaminating) (MAR07137), EC 4.4.1.1
   H2O + selenomethionine ⇌ 2-oxobutyrate + H+ + methaneselenol + NH3  (cytosol)
   Genes: CTH

8. Se-methyl-L-selenocysteine methaneselenol-lyase (deaminating (MAR07141), EC 4.4.1.16
   H2O + se-methyl-L-selenocysteine → H+ + methaneselenol + NH3 + pyruvate  (cytosol)
   Genes: SCLY

9. D-alanine:oxygen oxidoreductase (deaminating) (MAR07647), EC 1.4.3.3
   D-alanine + FAD + H2O → FADH2 + H+ + NH3 + pyruvate  (peroxisome)
   Genes: DAO

10. D-Arginine:oxygen oxidoreductase (deaminating) (MAR08689), EC 1.4.3.3
   D-arginine + FAD + H2O → 5-guanidino-2-oxopentanoate + FADH2 + H+ + NH3  (peroxisome)
   Genes: DAO

11. D-Ornithine:oxygen oxidoreductase (deaminating) (MAR08690), EC 1.4.3.3
   D-ornithine + FAD + H2O → 5-amino-2-oxopentanoic acid + FADH2 + H+ + NH3  (peroxisome)
   Genes: DAO

12. MAR13083
   H+ + hypotaurine + NADH + O2 → H2O + NAD+ + taurine  (cytosol)
   Genes: FMO1
   Evidence: PMID 32156684

Genes: PAPSS1, PAPSS2, TXNRD2, TXNRD3, TXNRD1, SCLY, CTH, DAO, FMO1